One subsystem of AGORA2 Klebsiella pneumoniae subsp pneumoniae KPNIH19, a genome-scale metabolic model of Klebsiella pneumoniae subsp pneumoniae KPNIH19, version 2.01: 6 reactions and 19 genes.
Reactions are grouped by the subsystem they have in other AGORA2 strains.

1. Retinol Dehydrogenase (All-Trans), EC 1.1.1.1, 1.1.1.105
   NAD+ + All-trans-Retinol ⇌ H+ + NADH + All-trans-Retinal  (cytoplasm)
   Genes: WP_004151427.1 or WP_004151164.1 or KPNIH19_RS0126865 or WP_002904422.1 or KPNIH19_RS03560 or KPNIH19_RS21970 or WP_002886990.1 or WP_002901714.1 or KPNIH19_RS11795 or KPNIH19_RS15260 or KPNIH19_RS06410 or WP_004151585.1 or KPNIH19_RS03640

2. Retinal Dehydrogenase, EC 1.2.1.36
   H2O + NAD+ + All-trans-Retinal → 2 H+ + NADH + all-trans-retinoate  (cytoplasm)
   Genes: KPNIH19_RS17920 or WP_004151587.1

3. Retinol Isomerase (11-Cis), EC 5.2.1.7
   All-trans-Retinol ⇌ 11-cis-retinol  (cytoplasm)
   Genes: WP_002922909.1

4. Long-Chain-Alcohol O-Fatty-Acyltransferase, EC 2.3.1.75, 2.3.1.76, 2.3.1.135
   Palmitoyl-CoA (n-C16:0CoA) + 11-cis-retinol ⇌ 11-Cis-Retinyl-Palmitate + CoA  (cytoplasm)
   Genes: WP_002913196.1 or KPNIH19_RS15505 or WP_002913722.1

5. Acyl-CoA:retinol O-acyltransferase
   Acyl coenzyme A + All-trans-Retinol ⇌ Retinyl Ester + CoA + H+  (cytoplasm)
   Genes: WP_002913196.1 or KPNIH19_RS15505 or WP_002913722.1

6. retinal:NAD+ oxidoreductase
   9-cis-Retinal + H2O + NAD+ ⇌ 9-cis-retinoate + 2 H+ + NADH  (cytoplasm)
   Genes: WP_004151587.1 or KPNIH19_RS17920

Subsystem: Vitamin A metabolism